One subsystem of Oscillatoria-nigro-viridis (paromita98/RECONSTRUCTION-OF-GENOME-SCALE-METABOLIC-MODEL), a genome-scale metabolic model of an organism or community that the file does not name: 6 reactions and 1 gene.

- H2O + Gluconolactone => H+ + GLCN in the cytosol. D-Glucono-1,5-lactone lactonohydrolase (EC 3.1.1.17, 3.1.1.18), encoded by NC_019729_1_1735844_1735017.
- ATP + GLCN => H+ + ADP + 6-Phospho-D-gluconate in the cytosol. ATP:D-Gluconate 6-phosphotransferase (EC 2.7.1.12), no gene assigned.
- H2O + L-Arabinono-1,5-lactone => H+ + L-Arabinonate in the cytosol. L-Arabinono-1,5-lactone lactonohydrolase (EC 3.1.1.17, 3.1.1.18), encoded by NC_019729_1_1735844_1735017.
- H2O + L-Gulonolactone <=> H+ + Gulonate in the cytosol. L-Gulono-1,4-lactone lactonohydrolase (EC 3.1.1.17, 3.1.1.18), encoded by NC_019729_1_1735844_1735017.
- H2O + 2-Oxepanone => H+ + 6-Hydroxyhexanoate in the cytosol. epsilon-Caprolactone lactonohydrolase (EC 3.1.1.17, 3.1.1.18), encoded by NC_019729_1_1735844_1735017.
- H2O + Dehydroascorbate => 2,3-Dioxo-L-gulonate in the cytosol. L-Dehydroascorbate lactonohydrolase (EC 3.1.1.17, 3.1.1.18), encoded by NC_019729_1_1735844_1735017.

Subsystem: sorbitol biosynthesis II